Cardiolipin Biosynthesis CL(14:1(11Z)/14:1(9Z)/16:0/20:1(13Z)) (PW009576)

Organism: Saccharomyces cerevisiae S288C
Source: YMDB

Reactions of these enzymes among the pathway's metabolites
1. PA(14:1(11Z)/14:1(9Z)) + Hydrogen Ion + Cytidine triphosphate => Pyrophosphate + CDP-DG(14:1(11Z)/14:1(9Z)); enzyme: Phosphatidate cytidylyltransferase (CDS1), Phosphatidate cytidylyltransferase, mitochondrial (TAM41)
2. CDP-DG(14:1(11Z)/14:1(9Z)) + Glycerol 3-phosphate => PGP(16:0/16:0) + Hydrogen Ion + Cytidine monophosphate; enzyme: CDP-diacylglycerol--glycerol-3-phosphate 3-phosphatidyltransferase (PGS1)
3. PGP(16:0/16:0) + water => phosphate + PG(16:0/16:0); enzyme: Phosphatidylglycerophosphatase GEP4, mitochondrial (GEP4)
4. PG(16:0/16:0) + CDP-DG(16:0/20:1(13Z)) => Cytidine monophosphate + Hydrogen Ion + CL(14:1(11Z)/14:1(9Z)/16:0/20:1(13Z)); enzyme: Cardiolipin synthase (CRD1)
5. CL(14:1(11Z)/14:1(9Z)/16:0/20:1(13Z)) => 1-MLCL(0:0/16:0/16:0/16:0); enzyme: Cld1p (N1P9W4)
6. 2-MLCL(16:0/16:0/16:0/0:0) => CL(14:1(11Z)/14:1(9Z)/16:0/20:1(13Z)); enzyme: Taz1p (N1NWI7)

Proteins
Probable 1-acyl-sn-glycerol-3-phosphate acyltransferase (SLC1, YDL052C, P33333); Glycerol-3-phosphate O-acyltransferase 1 (GPT1, YBL011W, P32784); Glycerol-3-phosphate O-acyltransferase 2 (GPT2, YKR067W, P36148); Lysophospholipid acyltransferase (ALE1, YOR175C, Q08548); CDP-diacylglycerol--glycerol-3-phosphate 3-phosphatidyltransferase (PGS1, YCL004W, P25578); Phosphatidate cytidylyltransferase (CDS1, YBR029C, P38221); Cardiolipin synthase (CRD1, YDL142C, Q07560); Lipase 5 (TGL5, YOR081C, Q12043); Lipase 4 (TGL4, YKR089C, P36165); Phosphatidylglycerophosphatase GEP4, mitochondrial (GEP4, YHR100C, P38812); Taz1p (N1NWI7); Cld1p (N1P9W4); Mitochondrial distribution and morphology protein 35 (MDM35, YKL053C-A, O60200); Mitochondrial distribution and morphology protein 10 (MDM10, YAL010C, P18409); Maintenance of mitochondrial morphology protein 1 (MMM1, YLL006W, P41800); Mitochondrial distribution and morphology protein 34 (MDM34, YGL219C, P53083); Phosphatidate cytidylyltransferase, mitochondrial (TAM41, YGR046W, P53230); Protein UPS1, mitochondrial (UPS1, YLR193C, Q05776); Lysophosphatidic acid:oleoyl-CoA acyltransferase 1 (LOA1, YPR139C, Q06508); Mitochondrial distribution and morphology protein 12 (MDM12, YOL009C, Q92328)

Metabolites
Coenzyme A; Glycerol 3-phosphate; Pyrophosphate; LPA(16:0/0:0); Cytidine triphosphate; Palmityl-CoA; Dihydroxyacetone phosphate; Cytidine monophosphate; NADPH; NADP; hexadec-2-enoyl-CoA; palmitoyl-CoA; hydron; water; phosphate; PA(16:0/16:1(9Z)); CL(14:1(11Z)/14:1(9Z)/16:0/20:1(13Z)); 1-MLCL(0:0/16:0/16:0/16:0); 2-MLCL(16:0/16:0/16:0/0:0); CDP-DG(14:1(11Z)/14:1(9Z)); CDP-DG(16:0/20:1(13Z)); PA(14:1(11Z)/14:1(9Z)); PGP(16:0/16:0); PG(16:0/16:0); Glycerone phosphate